Transport, Outer Membrane in an organism or community that the file does not name
Subsystem of CP050291 (sDiegoMart/coralme), a genome-scale metabolic model of an organism or community that the file does not name. It holds 34 reactions and 14 genes.
The model file names no subsystems; reactions are grouped by the subsystem or pathway that their identifiers have in BiGG, VMH, KEGG or MetaCyc, so a group may be only a fragment of its pathway.

- 3,4-Dihydroxybenzoate [extracellular space] <=> 3,4-Dihydroxybenzoate [periplasm]. Protocatechuate outher membrane transport, encoded by G_PA14_03590 [HAV28_20445]. MetaNetX MNXR94985.
- 3-Methylbutanoic acid [extracellular space] <=> 3-Methylbutanoic acid [periplasm]. 3-methylbutanoic acid transport via diffusion (extracellular to periplasm), no gene assigned. MetaNetX MNXR94918.
- 3-Oxoadipate [extracellular space] <=> 3-Oxoadipate [periplasm]. 3OXOADPt LPAREN ex RPAREN, no gene assigned.
- 4-Hydroxybenzoate [extracellular space] <=> 4-Hydroxybenzoate [periplasm]. 4-Hydroxybenzoate transport (extracellular), encoded by G_PA14_02980 [HAV28_20435]. MetaNetX MNXR95013.
- Adenosine [extracellular space] <=> Adenosine [periplasm]. Adenosine transport via diffusion (extracellular to periplasm), encoded by G_PA14_02060 [HAV28_07930]. MetaNetX MNXR95460.
- Benzoate [extracellular space] <=> Benzoate [periplasm]. Benzoate transport via diffusion (extracellular to periplasm), no gene assigned. Rhea 32814, 32813; MetaNetX MNXR96370.
- Choline sulfate [extracellular space] <=> Choline sulfate [periplasm]. CHOLS LPAREN ex RPAREN, no gene assigned.
- H+ [periplasm] + Chloramphenicol [periplasm] => H+ [cytosol] + Chloramphenicol [extracellular space]. Chloramphenicol transport via TolC system, encoded by (G_PA14_05530 [HAV28_20420] and G_PA14_05540 [HAV28_20425] and G_PA14_05550 [HAV28_20430]) or (G_PA14_57880 [HAV28_05165] and G_PA14_57870 [HAV28_05170] and G_PA14_57850 [HAV28_05175]). MetaNetX MNXR96809.
- H+ [periplasm] + Fe(III)dicitrate [extracellular space] => H+ [cytosol] + Fe(III)dicitrate [periplasm]. Ferric-dicitrate transport via ton system (extracellular), encoded by G_PA14_21730 [HAV28_04570]. MetaNetX MNXR99509.
- H+ [periplasm] + Fe-enterobactin [extracellular space] => H+ [cytosol] + Fe-enterobactin [periplasm]. Fe-enterobactin transport via ton system (extracellular), encoded by G_PA14_52230 [HAV28_16265]. MetaNetX MNXR99549.
- Guanine [extracellular space] <=> Guanine [periplasm]. Guanine transport via diffusion (extracellular to periplasm), encoded by G_PA14_02060 [HAV28_07930]. MetaNetX MNXR100465.
- 4-Hydroxyphenylacetate [extracellular space] <=> 4-Hydroxyphenylacetate [periplasm]. 4-hydroxyphenylacetate transport via diffusion (extracellular to periplasm), no gene assigned. MetaNetX MNXR95054.
- Inosine [extracellular space] <=> Inosine [periplasm]. Inosine transport via diffusion (extracellular to periplasm), encoded by G_PA14_02060 [HAV28_07930]. MetaNetX MNXR100849.
- Maltohexaose [extracellular space] => Maltohexaose [periplasm]. Maltohexaose transport via diffusion (extracellular to periplasm) irreversible, no gene assigned. MetaNetX MNXR101354.
- Protoheme [periplasm] => Protoheme [extracellular space]. Protoheme transport irreversible out via diffusion (periplasm to extracellular), no gene assigned. MetaNetX MNXR102625.
- Toluene [extracellular space] <=> Toluene [periplasm]. Toluene  outer membrane porin transport, no gene assigned. MetaNetX MNXR104917.
- H+ [periplasm] + Tetracycline [periplasm] => H+ [cytosol] + Tetracycline [extracellular space]. Tetracycline transport via TolC system, encoded by (G_PA14_05530 [HAV28_20420] and G_PA14_05540 [HAV28_20425] and G_PA14_05550 [HAV28_20430]) or (G_PA14_57880 [HAV28_05165] and G_PA14_57870 [HAV28_05170] and G_PA14_57850 [HAV28_05175]). MetaNetX MNXR104977.
- Uridine [extracellular space] <=> Uridine [periplasm]. Uridine transport via diffusion (extracellular to periplasm), encoded by G_PA14_02060 [HAV28_07930]. MetaNetX MNXR105165.
- Vanillate [extracellular space] <=> Vanillate [periplasm]. Vanillate transport via diffusion  extracellular to periplasm, encoded by G_PA14_02980 [HAV28_20435]. MetaNetX MNXR105194.
- (R)-3-Hydroxybutanoate [periplasm] <=> (R)-3-Hydroxybutanoate [extracellular space]. R 3 Hydroxy acid transport diffusion C40  extracellular to periplasm, no gene assigned.
- H+ [periplasm] + Minocycline [periplasm] => H+ [cytosol] + Minocycline [extracellular space]. Minocycline transport via TolC system, encoded by (G_PA14_05530 [HAV28_20420] and G_PA14_05550 [HAV28_20430] and G_PA14_05540 [HAV28_20425]) or (G_PA14_05530 [HAV28_20420] and G_PA14_65750 [HAV28_02435] and G_PA14_05540 [HAV28_20425]). MetaNetX MNXR101583.
- H+ [periplasm] + Doxorubicin [periplasm] => H+ [cytosol] + Doxorubicin [extracellular space]. Doxorubicin transport via TolC system, encoded by (G_PA14_05530 [HAV28_20420] and G_PA14_05550 [HAV28_20430] and G_PA14_05540 [HAV28_20425]) or (G_PA14_05530 [HAV28_20420] and G_PA14_65750 [HAV28_02435] and G_PA14_05540 [HAV28_20425]). MetaNetX MNXR97761.
- H+ [periplasm] + Fusidic acid [periplasm] => H+ [cytosol] + Fusidic acid [extracellular space]. Fusidic acid transport via TolC system, encoded by (G_PA14_05530 [HAV28_20420] and G_PA14_65750 [HAV28_02435] and G_PA14_05540 [HAV28_20425]) or (G_PA14_05530 [HAV28_20420] and G_PA14_65750 [HAV28_02435]). MetaNetX MNXR99718.
- Diphosphate [extracellular space] <=> Diphosphate [periplasm]. Diphosphate transporter  periplasm, encoded by G_PA14_21620 [PA14_21620].
- 2-Dehydro-D-gluconate [extracellular space] <=> 2-Dehydro-D-gluconate [periplasm]. Ketogluconate transport via diffusion  extracellular to periplasm, no gene assigned. MetaNetX MNXR94791.
- Deoxyuridine [extracellular space] <=> Deoxyuridine [periplasm]. Deoxyuridine transport via diffusion (extracellular to periplasm), no gene assigned. MetaNetX MNXR97819.
- Deoxycytidine [extracellular space] <=> Deoxycytidine [periplasm]. Deoxycytidine transport via diffusion (extracellular to periplasm), no gene assigned. MetaNetX MNXR97208.
- R R 2 3 Butanediol [extracellular space] <=> R R 2 3 Butanediol [periplasm]. Butanediol transporter  external, no gene assigned.
- Oxalate [periplasm] => Oxalate [extracellular space]. Oxalate:Formate antiporter (extracellular to periplasm), no gene assigned. MetaNetX MNXR102238.
- Nitrogen [extracellular space] <=> Nitrogen [periplasm]. Nitrogen transport, no gene assigned.
- H+ [periplasm] + Rifampin [periplasm] => H+ [cytosol] + Rifampin [extracellular space]. Rifampin transport via TolC system, encoded by (G_PA14_05530 [HAV28_20420] and G_PA14_65750 [HAV28_02435] and G_PA14_05540 [HAV28_20425]) or (G_PA14_05530 [HAV28_20420] and G_PA14_65750 [HAV28_02435]). MetaNetX MNXR104015.
- Rifampin [extracellular space] <=> Rifampin [periplasm]. Rifampin transport via diffusion (extracellular to periplasm), encoded by G_PA_s0001 [PA_s0001]. Rhea 35233, 35234; MetaNetX MNXR104014.
- H+ [periplasm] + Novobiocin [periplasm] => H+ [cytosol] + Novobiocin [extracellular space]. Novobiocin transport via TolC system, encoded by G_PA14_05530 [HAV28_20420] and G_PA14_05550 [HAV28_20430] and G_PA14_05540 [HAV28_20425]. MetaNetX MNXR102009.
- Novobiocin [extracellular space] <=> Novobiocin [periplasm]. Novobiocin transport via diffusion (extracellular to periplasm), encoded by G_PA_s0001 [PA_s0001]. Rhea 35178, 35175; MetaNetX MNXR102008.